# Histidine metabolism - Bacillus anthracis CDC 684
KEGG pathway bah00340
Organism: Bacillus anthracis CDC 684 (Prokaryotes > Bacteria > Bacilli > Bacillus)
The steps and any description are KEGG's general ones. This genome's genes are matched to them by orthology.
Class: Metabolism > Amino acid metabolism

## Histidine biosynthesis, PRPP => histidine (module M00026, complete in this genome)
(1) 5-Phospho-alpha-D-ribose 1-diphosphate <=> 1-(5-Phospho-D-ribosyl)-ATP. 1-(5-Phospho-D-ribosyl)-ATP + Diphosphate <=> ATP + 5-Phospho-alpha-D-ribose 1-diphosphate (R01071, EC 2.4.2.17). Catalysed by ATP phosphoribosyltransferase: hisG (BAMEG_3170); ATP phosphoribosyltransferase regulatory subunit: hisZ (BAMEG_3171).
(2) 1-(5-Phospho-D-ribosyl)-ATP => Phosphoribosyl-AMP. 1-(5-Phospho-D-ribosyl)-ATP + H2O <=> Phosphoribosyl-AMP + Diphosphate (R04035, EC 3.6.1.31). Catalysed by phosphoribosyl-ATP pyrophosphohydrolase: hisI (BAMEG_3163).
(3) Phosphoribosyl-AMP => 5-(5-Phospho-D-ribosylaminoformimino)-1-(5-phosphoribosyl)-imidazole-4-carboxamide. Phosphoribosyl-AMP + H2O <=> 5-(5-Phospho-D-ribosylaminoformimino)-1-(5-phosphoribosyl)-imidazole-4-carboxamide (R04037, EC 3.5.4.19). Catalysed by phosphoribosyl-AMP cyclohydrolase: hisE (BAMEG_3164).
(4) 5-(5-Phospho-D-ribosylaminoformimino)-1-(5-phosphoribosyl)-imidazole-4-carboxamide <=> N-(5'-Phospho-D-1'-ribulosylformimino)-5-amino-1-(5''-phospho-D-ribosyl)-4-imidazolecarboxamide (R04640, EC 5.3.1.16). Catalysed by phosphoribosylformimino-5-aminoimidazole carboxamide ribotide isomerase: hisA (BAMEG_3166).
(5) N-(5'-Phospho-D-1'-ribulosylformimino)-5-amino-1-(5''-phospho-D-ribosyl)-4-imidazolecarboxamide => D-erythro-1-(Imidazol-4-yl)glycerol 3-phosphate. N-(5'-Phospho-D-1'-ribulosylformimino)-5-amino-1-(5''-phospho-D-ribosyl)-4-imidazolecarboxamide + L-Glutamine <=> D-erythro-1-(Imidazol-4-yl)glycerol 3-phosphate + 1-(5'-Phosphoribosyl)-5-amino-4-imidazolecarboxamide + L-Glutamate (R04558, EC 4.3.2.10). Catalysed by imidazole glycerol-phosphate synthase subunit HisF: hisF (BAMEG_3165); imidazole glycerol-phosphate synthase subunit HisH: hisH (BAMEG_3167).
(6) D-erythro-1-(Imidazol-4-yl)glycerol 3-phosphate => 3-(Imidazol-4-yl)-2-oxopropyl phosphate. D-erythro-1-(Imidazol-4-yl)glycerol 3-phosphate <=> 3-(Imidazol-4-yl)-2-oxopropyl phosphate + H2O (R03457, EC 4.2.1.19). Catalysed by imidazoleglycerol-phosphate dehydratase: hisB (BAMEG_3168).
(7) 3-(Imidazol-4-yl)-2-oxopropyl phosphate <=> L-Histidinol phosphate. L-Histidinol phosphate + 2-Oxoglutarate <=> 3-(Imidazol-4-yl)-2-oxopropyl phosphate + L-Glutamate (R03243, EC 2.6.1.9). Catalysed by histidinol-phosphate aminotransferase: hisC1 (BAMEG_3054), hisC2 (BAMEG_1647).
(8) L-Histidinol phosphate => L-Histidinol. L-Histidinol phosphate + H2O <=> L-Histidinol + Orthophosphate (R03013, EC 3.1.3.15). Catalysed by histidinol-phosphatase (PHP family): BAMEG_3162.
(9) L-Histidinol => L-Histidinal. L-Histidinol + NAD+ <=> L-Histidinal + NADH + H+ (R03012, EC 1.1.1.23). Catalysed by histidinol dehydrogenase: hisD (BAMEG_3169).
(10) L-Histidinal => L-Histidine. L-Histidinal + H2O + NAD+ <=> L-Histidine + NADH + H+ (R01163, EC 1.1.1.23). Catalysed by histidinol dehydrogenase: hisD.

## Histidine degradation, histidine => N-formiminoglutamate => glutamate (module M00045, complete in this genome)
(1) L-Histidine => Urocanate. L-Histidine <=> Urocanate + Ammonia (R01168, EC 4.3.1.3). Catalysed by histidine ammonia-lyase: hutH (BAMEG_0922).
(2) Urocanate => 4-Imidazolone-5-propanoate. 4-Imidazolone-5-propanoate <=> Urocanate + H2O (R02914, EC 4.2.1.49). Catalysed by urocanate hydratase: hutU (BAMEG_0923).
(3) 4-Imidazolone-5-propanoate => N-Formimino-L-glutamate. 4-Imidazolone-5-propanoate + H2O <=> N-Formimino-L-glutamate (R02288, EC 3.5.2.7). Catalysed by imidazolonepropionase: hutI (BAMEG_0924).
(4) N-Formimino-L-glutamate => N-Formyl-L-glutamate. Reaction R02286. No gene is listed for this step.
(5) N-Formyl-L-glutamate => L-Glutamate. Reaction R00525. No gene is listed for this step.
  Alternative to steps 4-5: N-Formimino-L-glutamate => L-Glutamate. N-Formimino-L-glutamate + H2O <=> L-Glutamate + Formamide (R02285, EC 3.5.3.8). Catalysed by formiminoglutamase: hutG (BAMEG_0925).

## Further reactions
  Imidazole-4-acetaldehyde => Imidazole-4-acetate. Imidazole-4-acetaldehyde + NAD+ + H2O <=> Imidazole-4-acetate + NADH + H+ (R04065, EC 1.2.1.3). Catalysed by aldehyde dehydrogenase (NAD+): dhaS (BAMEG_1021), BAMEG_3300, BAMEG_1765.
  N-Methylhistamine => Methylimidazole acetaldehyde. N-Methylhistamine + H2O + Oxygen <=> Methylimidazole acetaldehyde + Ammonia + Hydrogen peroxide (R04674, EC 1.4.3.4). Catalysed by monoamine oxidase: BAMEG_2666, BAMEG_2568.

## Modules complete in this genome
  Histidine biosynthesis, PRPP => histidine (M00026)
  Histidine degradation, histidine => N-formiminoglutamate => glutamate (M00045)
